One subsystem of Generated from BioCyc Pathway/Genome Database (SystemsBioinformatics/pub-data), a genome-scale metabolic model of Lactiplantibacillus plantarum WCFS1: 3 reactions and 2 genes.

1. ATP:cytidine 5'-phosphotransferase, EC 2.7.1.213
   cytidine + ATP → CMP + H+ + ADP  (CCO-CYTOSOL)
   Note: BIOCYC: CYTIKIN-RXN

2. Cytidine aminohydrolase, EC 3.5.4.5
   cytidine + H+ + H2O → uridine + ammonium  (CCO-CYTOSOL)
   Genes: lp_0696
   Note: BIOCYC: CYTIDEAM2-RXN

3. ATP:uridine 5'-phosphotransferase, EC 2.7.1.48
   uridine + ATP → UMP + H+ + ADP  (CCO-CYTOSOL)
   Genes: lp_1562
   Note: BIOCYC: URIDINEKIN-RXN

Genes: lp_0696, lp_1562

Subsystem: pyrimidine ribonucleosides salvage I